iFap484 (opencobra/cobratoolbox): genome-scale metabolic model of an organism or community that the file does not name
File iFap484.mat in the GitHub repository opencobra/cobratoolbox.

The model has 713 reactions, 715 metabolites and 484 genes. Metabolites by compartment: cytosol 601, extracellular space 103, boundary 11.

Subsystems (reactions, genes):
- Nucleotide: 79, 54
- Fatty Acids: 64, 12
- CELL WALL: 34, 43
- Glycerophospholipid Metabolism: 34, 8
- Exchange: 26, 2
- Arginine and Proline: 21, 21
- Membrane Lipid Metabolism: 20, 3
- Maltose and Maltopentaose and Maltotetraose and Maltotriose: 20, 10
- Amino Acids Transporter: 19, 22
- Glycolysis: 19, 27
- tRNA: 19, 19
- Porphyrin and chlorophyll metabolism: 18, 19
- Valine, Leucine, and Isoleucine: 15, 10
- FILL: 14, 0
- Glycine and Serine and Threonine: 13, 12
- Transporter: 12, 5
- Cysteine and Methionine: 12, 14
- Pyruvate: 11, 13
- Tyrosine, Tryptophan, and Phenylalanine: 11, 12
- TCA cycle I (prokaryotic): 9, 8
- PPP: 9, 7
- Glucuronate: 9, 11
- Alanine and Aspartate and Glutamate: 8, 9
- Histidine: 8, 8
- Lysine: 8, 9
- COA: 8, 10
- NAD: 8, 22
- Folate: 8, 7
- Thiamine Metabolism: 8, 9
- aerobactin: 7, 9
- Butyrate: 6, 5
- Vitamine B6 Metabolism: 6, 3
- Maltose and Maltopentaose and Maltotetraose and Maltotriose/Exchange: 6, 0
- coprogen: 6, 9
- Fe(III)hydoxamate: 6, 9
- TIGRFAM: 6, 5
- Polyketide sugar unit biosynthesis: 5, 6
- Fructose and Mantose: 5, 11
- Ferrichrome: 5, 9
- ferroxamine: 5, 9
- Transport, Inner Membrane: 5, 2
- Propionate: 4, 4
- D-Galactose: 4, 7
- N-acetylmuramate: 3, 4
- Glyoxylate Metabolism: 3, 5
- Salicin: 3, 3
- Melibiose: 3, 4
- Unassigned: 3, 2
- Fe+: 3, 4
- Copper: 3, 5
- Cobalt: 3, 11
- Biotin Metabolism: 2, 2
- Biosynthesis of siderophore group nonribosomal peptides: 2, 9
- Fructose and Mantose/Exchange: 2, 0
- Galactitol: 2, 4
- Lactose: 2, 4
- nickel: 2, 13
- zinc: 2, 4
- calcium: 2, 1
- Cadmium: 2, 4
- PFAM: 2, 2
- Folate Transporter: 2, 1
- Glucose Exchange: 1, 0
- Biomass: 1, 0
- Biomass1: 1, 0
- Glucose Transporter: 1, 0
- Glcucose Transporter: 1, 3
- Riboflavin Metabolism: 1, 1
- Enterochelin: 1, 9
- Allose/Exchange: 1, 0
- Allose: 1, 1
- Dehydro-D-gluconate: 1, 1
- Dehydro-D-gluconate/Exchange: 1, 0
- Trehalose: 1, 1
- Trehalose/Exchange: 1, 0
- Sucrose: 1, 1
- Sucrose/Exchange: 1, 0
- Psicoselysine: 1, 1
- Psicoselysine/Exchange: 1, 0
- Galactitol/Exchange: 1, 0
- D-Galactose/Exchange: 1, 0
- Lactose/Exchange: 1, 0
- Salicin/Exchange: 1, 1
- Melibiose/Exchange: 1, 0
- Glycerol: 1, 2
- tungstate: 1, 3
- tungstate/Exchange: 1, 0
- Fe(III)dicitrate: 1, 9
- Fe+3/Exchange: 1, 0
- Fe+2/Exchange: 1, 0
- Mercury: 1, 2
- Mercury/Exchange: 1, 0
- manganese: 1, 2
- manganese/Exchange: 1, 0
- molybdate: 1, 3
- zinc/Exchange: 1, 0
- Reactions with no subsystem: 1, 1
- Na/Exchange: 1, 0
- Copper/Exchange: 1, 0
- Cadmium/Exchange: 1, 0
- Cobalt/Exchange: 1, 0
- Phosphonate/Exchange: 1, 0
- uracil: 1, 2
- uracil/Exchange: 1, 0
- Folate Transporter/Exchane: 1, 0
- xanthine: 1, 1
- xanthine/Exchange: 1, 0
- potassium: 1, 1
- potassium/Exchange: 1, 0

Biomass reaction Biomass: 40 ATP_C10H16N5O13P3 + 40 H2O_H2O + 0.011843 Ammonium_H3N + 0.1537 L-Methionine_C5H11NO2S + 0.4232 L-Valine_C5H11NO2 + 0.2905 L-Isoleucine_C6H13NO2 + 0.404 L-Leucine_C6H13NO2 + 0.2537 L-Threonine_C4H9NO3 + 0.2211 L-Proline_C5H9NO2 + 0.5137 L-Alanine_C3H7NO2 + 0.2158 L-Serine_C3H7NO3 + 0.2411 L-Asparagine_C4H8N2O3 + 0.09158 L-Cysteine_C3H7NO2S + 0.6126 Glycine_C2H5NO2 + 0.001831 NAD+_C21H27N7O14P2 + 0.000447 NADP+_C21H28N7O17P3 + 0.2411 L-Aspartate_C4H7NO4 + 0.2632 L-Glutamate_C5H9NO4 + 0.2632 L-Glutamine_C5H10N2O3 + 0.2958 L-Arginine_C6H14N4O2 + 0.3432 L-Lysine_C6H14N2O2 + 0.1759 L-Phenylalanine_C9H11NO2 + 0.1379 L-Tyrosine_C9H11NO3 + 0.000223 10-Formyltetrahydrofolate_C20H23N7O7 + 0.1441 UTP_C9H15N2O15P3 + 0.1335 CTP_C9H16N3O14P3 + 0.02702 dCTP_C9H16N3O13P3 + 0.000223 5,10-Methylenetetrahydrofolate_C20H23N7O6 + 0.2151 GTP_C10H16N5O14P3 + 0.02702 dGTP_C10H16N5O13P3 + 0.02617 dATP_C10H16N5O12P3 + 0.124 Crosslinked peptideglycan_C203H318N28O87P2 + 0.02617 dTTP_C10H17N2O14P3 + 0.09474 L-Histidine_C6H9N3O2 + 0.05684 L-Tryptophan_C11H12N2O2 + 0.1294 capsular polysaccharide linkage unit, LPL specific_C30H59O32P1 => 40 ADP_C10H15N5O10P2 + 40 H+ + 40 Phosphate_H3O4P + 0.7739 Diphosphate_H4O7P2